One subsystem of GCA_000828055.2 (dienerlab/2026_strain_course), a genome-scale metabolic model of an organism or community that the file does not name: 13 reactions and 8 genes.

- ribose-5-phosphate <-> D-Ribulose5-phosphate in the cytosol. D-ribose-5-phosphate aldose-ketose-isomerase (EC 5.3.1.6), encoded by CP010523_2_760.
- D-Ribulose5-phosphate <-> D-Xylulose5-phosphate in the cytosol. D-Ribulose-5-phosphate 3-epimerase (EC 5.1.3.1), encoded by CP010523_2_353.
- D-fructose-6-phosphate + Glyceraldehyde3-phosphate <-> D-Xylulose5-phosphate + D-Erythrose4-phosphate in the cytosol. D-Fructose 6-phosphate:D-glyceraldehyde-3-phosphate glycolaldehyde transferase (EC 2.2.1.1), encoded by CP010523_2_1313 or CP010523_2_3249 or CP010523_2_752.
- Glyceraldehyde3-phosphate + Sedoheptulose7-phosphate <-> ribose-5-phosphate + D-Xylulose5-phosphate in the cytosol. Sedoheptulose-7-phosphate:D-glyceraldehyde-3-phosphate glycolaldehyde transferase (EC 2.2.1.1), encoded by CP010523_2_1313 or CP010523_2_3249 or CP010523_2_752.
- ribose-5-phosphate + Aminofructose 6-phosphate <-> Sedoheptulose7-phosphate + Iminoerythrose 4-phosphate in the cytosol. sedoheptulose-7-phosphate:D-glyceraldehyde-3-phosphate glycolaldehydetransferase (EC 2.2.1.1), encoded by CP010523_2_1313 or CP010523_2_3249 or CP010523_2_752.
- Glyceraldehyde3-phosphate + Sedoheptulose7-phosphate <-> D-fructose-6-phosphate + D-Erythrose4-phosphate in the cytosol. sedoheptulose-7-phosphate:D-glyceraldehyde-3-phosphate glyceronetransferase (EC 2.2.1.2), encoded by CP010523_2_1314 or CP010523_2_3250 or CP010523_2_4372.
- Glyceraldehyde3-phosphate + 6-O-phosphonato-beta-D-fructofuranose <-> D-Xylulose5-phosphate + D-Erythrose4-phosphate in the cytosol. beta-D-Fructose 6-phosphate:D-glyceraldehyde-3-phosphate glycolaldehyde transferase (EC 2.2.1.1), encoded by CP010523_2_1313 or CP010523_2_3249 or CP010523_2_752.
- TPP + D-Xylulose5-phosphate <-> Glyceraldehyde3-phosphate + 2-(1,2-Dihydroxyethyl)-TPP in the cytosol. D-xylulose-5-phosphate:thiamin diphosphate glycolaldehydetransferase (EC 2.2.1.1), encoded by CP010523_2_1313 or CP010523_2_3249 or CP010523_2_752.
- Glyceraldehyde3-phosphate + Sedoheptulose7-phosphate <-> D-Xylulose5-phosphate + alpha-D-Ribose 5-phosphate in the cytosol. Sedoheptulose-7-phosphate:D-glyceraldehyde-3-phosphate glycolaldehyde transferase (EC 2.2.1.1), encoded by CP010523_2_1313 or CP010523_2_3249 or CP010523_2_752.
- alpha-D-Ribose 5-phosphate <-> D-Ribulose5-phosphate in the cytosol. D-ribose-5-phosphate aldose-ketose-isomerase (EC 5.3.1.6), encoded by CP010523_2_760.
- Aminofructose 6-phosphate + alpha-D-Ribose 5-phosphate <-> Sedoheptulose7-phosphate + Iminoerythrose 4-phosphate in the cytosol. sedoheptulose-7-phosphate:D-glyceraldehyde-3-phosphate glycolaldehydetransferase (EC 2.2.1.1), encoded by CP010523_2_1313 or CP010523_2_3249 or CP010523_2_752.
- TPP + Sedoheptulose7-phosphate <-> ribose-5-phosphate + 2-(1,2-Dihydroxyethyl)-TPP in the cytosol. D-Sedoheptulose-7-phosphate:thiamin diphosphate glycolaldehydetransferase (EC 2.2.1.1), encoded by CP010523_2_1313 or CP010523_2_3249 or CP010523_2_752.
- TPP + Sedoheptulose7-phosphate <-> 2-(1,2-Dihydroxyethyl)-TPP + alpha-D-Ribose 5-phosphate in the cytosol. D-Sedoheptulose-7-phosphate:thiamin diphosphate glycolaldehydetransferase (EC 2.2.1.1), encoded by CP010523_2_1313 or CP010523_2_3249 or CP010523_2_752.

Genes: CP010523_2_760, CP010523_2_1313, CP010523_2_3249, CP010523_2_752, CP010523_2_353, CP010523_2_1314, CP010523_2_3250, CP010523_2_4372

Subsystem: pentose phosphate pathway (non-oxidative branch)